One subsystem of 4359 (SBRG/Pseudomonas_putida_GEMs), a genome-scale metabolic model of an organism or community that the file does not name: 8 reactions and 15 genes.
The model file names no subsystems; reactions are grouped by the subsystem or pathway that their identifiers have in BiGG, VMH, KEGG or MetaCyc, so a group may be only a fragment of its pathway.

1. alcohol dehydrogenase ethanol, EC 1.1.1.1
   Ethanol + NAD+ <=> Acetaldehyde + H+ + NADH  (cytosol)
   Genes: PP_3839

2. acetaldehyde dehydrogenase acetylating, EC 1.2.1.10
   Acetaldehyde + CoA + NAD+ <=> Acetyl-CoA + H+ + NADH  (cytosol)
   Genes: pWW0_093 or 31800_03060

3. phosphotransacetylase, EC 2.3.1.8
   Acetyl-CoA + Phosphate <=> Acetyl phosphate + CoA  (cytosol)
   Genes: PP_0774

4. D lactate dehydrogenase, EC 1.1.1.28
   D-Lactate + NAD+ <=> H+ + NADH + Pyruvate  (cytosol)
   Genes: 12633_01219

5. (S)-Malate:(acceptor) oxidoreductase, EC 1.1.5.4
   FAD + L-Malate => FADH2 + Oxaloacetate  (cytosol)
   Genes: PP_0751 or PP_1251 or PP_2925

6. oxaloacetate decarboxylase, EC 4.1.1.3
   H+ + Oxaloacetate => CO2 + Pyruvate  (cytosol)
   Genes: PP_1024

7. Acetate-CoA ligase (AMP-forming), EC 6.2.1.17
   ATP + CoA + Propionate (n-C3:0) => AMP + Propanoyl-CoA + Diphosphate  (mitochondrion)
   Genes: 12633_04029 or 12633_01890 or 12633_04733

8. acetyl CoA synthetase, EC 6.2.1.1
   Acetate + ATP + CoA => Acetyl-CoA + AMP + Diphosphate  (cytosol)
   Genes: acsA-I [PP_4487] or acsA-II [PP_4702] or aacs [PP_3071]

Genes: pWW0_093, 31800_03060, PP_3839, 12633_01219, PP_1024, PP_0774, PP_0751, PP_1251, PP_2925, 12633_04029, 12633_01890, 12633_04733, acsA-I, acsA-II, aacs

Subsystem: Pyruvate metabolism